Amino sugar and nucleotide sugar metabolism in an organism or community that the file does not name
Subsystem of TBhypo2152_SEED_model (joshamilton/Hamilton_acI_2017), a genome-scale metabolic model of an organism or community that the file does not name. It holds 4 reactions and 5 genes.
The model file names no subsystems; reactions are grouped by the subsystem or pathway that their identifiers have in BiGG, VMH, KEGG or MetaCyc, so a group may be only a fragment of its pathway.

reaction | equation | compartment | EC | gene rule | PMID
rxn00461_c0: Phosphoenolpyruvate:UDP-N-acetyl-D-glucosamine | Phosphoenolpyruvate + UDP-N-acetylglucosamine ⇌ UDP-N-acetylglucosamine enolpyruvate + H+ + Phosphate | cytosol_0 | 2.5.1.7 | TBhypo2152_CDS_1709 or TBhypo2152_CDS_1644 | -
rxn02285_c0: UDP-N-acetylmuramate:NADP+ oxidoreductase | UDP-MurNAc + NADP ⇌ UDP-N-acetylglucosamine enolpyruvate + H+ + NADPH | cytosol_0 | 1.1.1.158 | TBhypo2152_CDS_1550 | -
rxn00295_c0: UDP-N-acetyl-D-glucosamine 4-epimerase | UDP-N-acetylglucosamine ⇌ UDP-N-acetyl-D-galactosamine | cytosol_0 | 5.1.3.7 | TBhypo2152_CDS_1384 | -
rxn01485_c0: D-Glucosamine 1-phosphate 1,6-phosphomutase | D-Glucosamine1-phosphate ⇌ D-Glucosamine phosphate | cytosol_0 | 5.4.2.2 | TBhypo2152_CDS_1408 | -

Genes: TBhypo2152_CDS_1709, TBhypo2152_CDS_1644, TBhypo2152_CDS_1384, TBhypo2152_CDS_1408, TBhypo2152_CDS_1550